SRR9275472.asm1 (Gibbons-Lab/2021_microbiome_course_data): Threonine and Lysine Metabolism
Organism: an organism or community that the file does not name
16 reactions and 20 genes.
The model file names no subsystems; reactions are grouped by the subsystem or pathway that their identifiers have in BiGG, VMH, KEGG or MetaCyc, so a group may be only a fragment of its pathway.

1. Aspartate kinase, EC 2.7.2.4
   L-Aspartate + ATP <-> 4-Phospho-L-aspartate + ADP  (cytosol)
   Genes: k141_28_28 or k141_83_24
   Rhea 23776, 23777; KEGG R00480; MetaNetX MNXR96085

2. Aspartate-semialdehyde dehydrogenase, EC 1.2.1.11
   L-Aspartate 4-semialdehyde + Nicotinamide adenine dinucleotide phosphate + Phosphate <-> 4-Phospho-L-aspartate + H+ + Nicotinamide adenine dinucleotide phosphate - reduced  (cytosol)
   Genes: k141_83_22
   Rhea 24284, 24285; KEGG R02291; MetaNetX MNXR96039

3. L-allo-threonine dehydrogenase, EC 1.1.1.381
   L-Allo-threonine + Nicotinamide adenine dinucleotide phosphate <-> L-2-Amino-3-oxobutanoate + H+ + Nicotinamide adenine dinucleotide phosphate - reduced  (cytosol)
   Rhea 30055, 30056; KEGG R10851; MetaNetX MNXR96121

4. Homoserine dehydrogenase (NADPH), EC 1.1.1.3
   L-Homoserine + Nicotinamide adenine dinucleotide phosphate <-> L-Aspartate 4-semialdehyde + H+ + Nicotinamide adenine dinucleotide phosphate - reduced  (cytosol)
   Genes: k141_5_29 or k141_83_24
   Rhea 15761, 15762; KEGG R01775; MetaNetX MNXR100734

5. Dihydrodipicolinate synthase
   L-Aspartate 4-semialdehyde + Pyruvate -> 2,3-Dihydrodipicolinate + 2 H2O + H+  (cytosol)
   Genes: k141_58_49 or k141_96_19
   Rhea 14845, 14846; MetaNetX MNXR125801

6. Dihydrodipicolinate reductase (NADPH), EC 1.3.1.26
   2,3-Dihydrodipicolinate + H+ + Nicotinamide adenine dinucleotide phosphate - reduced -> Nicotinamide adenine dinucleotide phosphate + 2,3,4,5-Tetrahydrodipicolinate  (cytosol)
   Genes: k141_96_20
   MetaNetX MNXR134418

7. Tetrahydrodipicolinate succinylase, EC 2.3.1.117
   H2O + Succinyl-CoA + 2,3,4,5-Tetrahydrodipicolinate -> Coenzyme A + N-Succinyl-2-L-amino-6-oxoheptanedioate  (cytosol)
   Genes: k141_37_29
   Rhea 17325, 17326; KEGG R04365; MetaNetX MNXR104806

8. Succinyldiaminopimelate transaminase, EC 2.6.1.17
   2-Oxoglutarate + N-Succinyl-LL-2,6-diaminoheptanedioate <-> L-Glutamate + N-Succinyl-2-L-amino-6-oxoheptanedioate  (cytosol)
   Genes: k141_20_35 or k141_49_28 or k141_52_16 or k141_69_111
   Rhea 11960, 11961; KEGG R04475; MetaNetX MNXR104301

9. Homoserine kinase, EC 2.7.1.39
   ATP + L-Homoserine -> ADP + H+ + O-Phospho-L-homoserine  (cytosol)
   Genes: k141_5_30
   Rhea 13985, 13986; KEGG R01771; MetaNetX MNXR100737

10. Threonine synthase, EC 4.2.3.1
   H2O + O-Phospho-L-homoserine -> Phosphate + L-Threonine  (cytosol)
   Genes: k141_69_138
   Rhea 10840, 10841; KEGG R01466; MetaNetX MNXR104846

11. Threonine aldolase, EC 4.1.2.48, 4.1.2.5
   L-Threonine -> Acetaldehyde + Glycine  (cytosol)
   Genes: k141_69_139 or k141_69_74
   Rhea 19625, 19626; KEGG R00751; MetaNetX MNXR104833

12. Succinyl-diaminopimelate desuccinylase, EC 3.5.1.18
   H2O + N-Succinyl-LL-2,6-diaminoheptanedioate -> LL-2,6-Diaminoheptanedioate + Succinate  (cytosol)
   Genes: k141_5_37
   Rhea 22608, 22609; KEGG R02734; MetaNetX MNXR104300

13. Diaminopimelate epimerase, EC 5.1.1.7
   LL-2,6-Diaminoheptanedioate <-> Meso-2,6-Diaminoheptanedioate  (cytosol)
   Genes: k141_42_43
   Rhea 15393, 15394; KEGG R02735; MetaNetX MNXR97143

14. Diaminopimelate decarboxylase, EC 4.1.1.20
   Meso-2,6-Diaminoheptanedioate + H+ -> CO2 + L-Lysine  (cytosol)
   Genes: k141_5_28
   Rhea 15101, 15102; KEGG R00451; MetaNetX MNXR97141

15. Lysine decarboxylase, EC 4.1.1.18
   H+ + L-Lysine -> 1,5-Diaminopentane + CO2  (cytosol)
   Genes: k141_74_24
   Rhea 22352, 22353; KEGG R00462; MetaNetX MNXR101256

16. L-allo-Threonine Aldolase
   L-Allo-threonine -> Acetaldehyde + Glycine  (cytosol)
   Genes: k141_69_139